Pathway: Exopolysaccharide biosynthesis - Mycobacterium sp. KMS
KEGG pathway mkm00543
Organism: Mycobacterium sp. KMS (Prokaryotes > Bacteria > Actinomycetota > Mycobacterium)
Derived from the reference map by orthology, which does not show that the pathway is active here.
Class: Metabolism > Glycan biosynthesis and metabolism

Extracellular polysaccharides or exopolysaccharides (EPS) are diverse macromolecules synthesized by microorganisms and secreted into the surrounding environment. Major parts of biofilms for bacterial communities are formed by exopolysaccharides, such as colonic acid, alginate, Psl polysaccharide, poly-N-acetyl-glucosamine and vibrio polysaccharide. Other examples of EPSs include amylovoran and stewartan in plant-pathogenic bacteria, as well as industrially used xanthan.

Genes
- Mkms_0961: glycosyl transferase, group 1 [K03208]
- Mkms_3958: glycosyl transferase, family 4 [K02851; EC 2.7.8.33, 2.7.8.35]
